2702.103 (emmamglass/bacterialvaginosis_interactions): Vitamin B6 metabolism
Organism: Gardnerella vaginalis
3 reactions and 2 genes.
The model file names no subsystems; reactions are grouped by the subsystem or pathway that their identifiers have in BiGG, VMH, KEGG or MetaCyc, so a group may be only a fragment of its pathway.
Identifiers like gvh:HMPREF9231_0704 are KEGG genes, often of other species, which seem to stand in for this genome's matching genes.

reaction | equation | compartment | EC | gene rule | PMID
rxn03446_c: O-Phospho-4-hydroxy-L-threonine phospho-lyase (adding water) | 4-(Phosphonooxy)-threonine + H2O → 4-Hydroxy-L-threonine + Phosphate | cytosol | 4.2.3.1 | gvh:HMPREF9231_0704 | -
rxn38275_c: PYRIDOXINE-4-DEHYDROGENASE-RXN | Pyridoxol + NADP ⇌ Pyridoxal + NADPH + H+ | cytosol | 1.1.1.65 | gvg:HMPREF0421_20336 | -
rxn00123_c: pyridoxal-5'-phosphate phosphohydrolase | Pyridoxal phosphate + H2O → Pyridoxal + Phosphate | cytosol | 3.1.3.74 | - | -